EMBL GEMs Prevotella buccalis ATCC 35310: Murein Recycling
Organism: Prevotella buccalis ATCC 35310
21 reactions and 16 genes.
The model file names no subsystems; reactions are grouped by the subsystem or pathway that their identifiers have in BiGG, VMH, KEGG or MetaCyc, so a group may be only a fragment of its pathway.

reaction | equation | compartment | EC | gene rule | PMID
ALAALAD: D-alanine-D-alanine dipeptidase | D-Alanyl-D-alanine + H2O -> 2 D-Alanine | cytosol | 3.4.13.22 | WP_004350635.1 | -
MDDEP3pp: Murein D,D-endopeptidase (murein5px4p) (periplasm) | H2O + Two disacharide linked murein units, pentapeptide crosslinked tetrapeptide (A2pm->D-ala) (middle of chain) -> Two linked disacharide pentapeptide and tetrapeptide murein units (uncrosslinked, middle of chain) | periplasm | - | WP_004349687.1 or WP_004350128.1 | -
MDDEP4pp: Murein D,D-endopeptidase (murein4px4px4p) (periplasm) | H2O + Three disacharide linked murein units (tetrapeptide crosslinked tetrapeptide (A2pm->D-ala) & tetrapeptide corsslinked tetrapeptide (A2pm->D-ala)) (middle of chain) -> Three disacharide linked murein units (tetrapeptide crosslinked tetrapeptide (A2pm->D-ala), one uncrosslinked tetrapaptide) (middle of chain) | periplasm | - | WP_004349687.1 or WP_004350128.1 | -
MLTGY4pp: Murein lytic transglycosylase (murein4px4p4p) (periplasm) | Three disacharide linked murein units (tetrapeptide crosslinked tetrapeptide (A2pm->D-ala), one uncrosslinked tetrapaptide) (middle of chain) -> N-Acetyl-D-glucosamine(anhydrous)N-Acetylmuramyl-tetrapeptide + Two disacharide linked murein units, tetrapeptide corsslinked tetrapeptide (A2pm->D-ala) (middle of chain) | periplasm | - | WP_004347542.1 or WP_004349324.1 or WP_040562799.1 | -
AGM4PApp: N-Acetyl-D-glucosamine(anhydrous)N-Acetylmuramyl-tetrapeptide amidase (periplasm) | N-Acetyl-D-glucosamine(anhydrous)N-Acetylmuramyl-tetrapeptide + H2O -> L-alanine-D-glutamate-meso-2,6-diaminoheptanedioate-D-alanine + N-Acetyl-D-glucosamine(anhydrous)N-Acetylmuramic acid | periplasm | - | WP_004348694.1 | -
4PCPpp: Tetrapeptide L,D-carboxypeptidase (periplasm) | L-alanine-D-glutamate-meso-2,6-diaminoheptanedioate-D-alanine + H2O -> L-alanine-D-glutamate-meso-2,6-diaminoheptanedioate + D-Alanine | periplasm | - | - | -
MDDEP1pp: Murein D,D-endopeptidase (murein4px4p) (periplasm) | H2O + Two disacharide linked murein units, tetrapeptide corsslinked tetrapeptide (A2pm->D-ala) (middle of chain) -> Two linked disacharide tetrapeptide murein units (uncrosslinked, middle of chain) | periplasm | - | WP_004349687.1 or WP_004350128.1 | -
MLTGY1pp: Murein lytic transglycosylase (murein4p4p) (periplasm) | Two linked disacharide tetrapeptide murein units (uncrosslinked, middle of chain) -> 2 N-Acetyl-D-glucosamine(anhydrous)N-Acetylmuramyl-tetrapeptide | periplasm | - | WP_004347542.1 or WP_004349324.1 or WP_040562799.1 | -
MLDEP1pp: Murein L,D-endopeptidase (murein3px3p) (periplasm) | H2O + Two disacharide linked murein units, tripeptide crosslinked tripeptide (A2pm->A2pm) (middle of chain) -> Two linked disacharide tripeptide murein units (uncrosslinked, middle of chain) | periplasm | - | WP_004347483.1 or WP_004347737.1 or WP_004348341.1 or WP_004349002.1 or WP_004351222.1 or WP_040562519.1 | -
MLTGY3pp: Murein lytic transglycosylase (murein3p3p) (periplasm) | Two linked disacharide tripeptide murein units (uncrosslinked, middle of chain) -> 2 N-Acetyl-D-glucosamine(anhydrous)N-Acetylmuramyl-tripeptide | periplasm | - | WP_004347542.1 or WP_004349324.1 or WP_040562799.1 | -
AGM3PApp: N-Acetyl-D-glucosamine(anhydrous)N-Acetylmuramyl-tripeptide amidase (periplasm) | N-Acetyl-D-glucosamine(anhydrous)N-Acetylmuramyl-tripeptide + H2O -> L-alanine-D-glutamate-meso-2,6-diaminoheptanedioate + N-Acetyl-D-glucosamine(anhydrous)N-Acetylmuramic acid | periplasm | - | WP_004348694.1 | -
AGM3Pt2pp: GlcNAc-anhMurNAc tripeptide transport in via proton symport (periplasm) | N-Acetyl-D-glucosamine(anhydrous)N-Acetylmuramyl-tripeptide [periplasm] + H+ [periplasm] -> N-Acetyl-D-glucosamine(anhydrous)N-Acetylmuramyl-tripeptide [cytosol] + H+ [cytosol] | several | - | WP_004348556.1 | -
AGM3PH: N-Acetyl-D-glucosamine(anhydrous)N-Acetylmuramyl-tripeptide beta -1,4-N-acetylglucosaminidase | N-Acetyl-D-glucosamine(anhydrous)N-Acetylmuramyl-tripeptide + H2O -> N-Acetyl-D-glucosamine + 1,6-anhydrous-N-Acetylmuramyl-tripeptide | cytosol | - | - | -
ACGAMK: N-acetylglucosamine kinase | N-Acetyl-D-glucosamine + ATP -> N-Acetyl-D-glucosamine 6-phosphate + ADP + H+ | cytosol | 2.7.1.59 | - | -
AM3PA: Anhydrous-N-Acetylmuramyl-tripeptide amidase | 1,6-anhydrous-N-Acetylmuramyl-tripeptide + H2O -> L-alanine-D-glutamate-meso-2,6-diaminoheptanedioate + 1,6-anhydrous-N-Acetylmuramate | cytosol | - | WP_004348694.1 | -
LADGMDH: L-alanyl-gamma-D-glutamyl-meso-diaminopimelate hydrolase | L-alanine-D-glutamate-meso-2,6-diaminoheptanedioate + H2O -> Meso-2,6-Diaminoheptanedioate + L-alanine-D-glutamate | cytosol | - | - | -
ALAGLUE: L-alanyl-gamma-glutamate epimerase | L-alanine-D-glutamate <-> L-alanine-L-glutamate | cytosol | 5.1.1.20 | - | -
LALGP: L-alanyl-gamma-L-glutamate peptidase | L-alanine-L-glutamate + H2O -> L-Alanine + L-Glutamate | cytosol | 3.4.13.18 | WP_004349372.1 or WP_004349520.1 | -
ANHMK: 1,6-anhydrous-N-Acetylmuramate kinase | 1,6-anhydrous-N-Acetylmuramate + ATP + H2O -> N-acetylmuramate 6-phosphate + ADP + H+ | cytosol | - | - | -
MLDEP2pp: Murein L,D-endopeptidase (murein5px3p) (periplasm) | H2O + Two disacharide linked murein units, pentapeptide corsslinked tripeptide (A2pm->A2pm) (middle of chain) -> Two linked disacharide pentapeptide and tripeptide murein units (uncrosslinked, middle of chain) | periplasm | - | WP_004347483.1 or WP_004347737.1 or WP_004348341.1 or WP_004349002.1 or WP_004351222.1 or WP_040562519.1 | -
MLTGY2pp: Murein lytic transglycosylase (murein4p3p) (periplasm) | Two linked disacharide tetrapeptide and tripeptide murein units (uncrosslinked, middle of chain) -> N-Acetyl-D-glucosamine(anhydrous)N-Acetylmuramyl-tripeptide + N-Acetyl-D-glucosamine(anhydrous)N-Acetylmuramyl-tetrapeptide | periplasm | - | WP_004347542.1 or WP_004349324.1 or WP_040562799.1 | -

Genes: WP_004348694.1, WP_004348556.1, WP_004350635.1, WP_004349372.1, WP_004349520.1, WP_004349687.1, WP_004350128.1, WP_004347483.1, WP_004347737.1, WP_004348341.1, WP_004349002.1, WP_004351222.1, WP_040562519.1, WP_004347542.1, WP_004349324.1, WP_040562799.1